Paenibacillus_graminis_C4D1M (opencobra/cobratoolbox): Glycerophospholipid metabolism (part 1 of 2)
Organism: Paenibacillus graminis
192 reactions and 29 genes.

- Coenzyme A + 14-methyl-hexa-decanoyl-ACP ⇌ acyl carrier protein + fa12coa,Anteiso-C17:0 CoA Anteisoheptadecanoyl-CoA in the cytosol. 14-methyl-hexa-decanoyl-ACP[acyl-carrier-protein] transferase, encoded by g.1267.peg.4367 or g.1267.peg.4726.
- 2-methylbutanoyl-CoA(4-) + acyl carrier protein ⇌ Coenzyme A + 2-methylbutanoyl-ACP,2-methylbutyryl-ACP in the cytosol. 2-methylbutanoyl-CoA[acyl-carrier-protein] transferase, encoded by g.1267.peg.4726 or g.1267.peg.4367.
- Coenzyme A + 12-methyl-tetra-decanoyl-ACP ⇌ acyl carrier protein + fa4coa,Anteiso-C15:0 CoA Anteisopentadecanoyl-CoA in the cytosol. 12-methyl-tetra-decanoyl-ACP[acyl-carrier-protein] transferase, encoded by g.1267.peg.4726 or g.1267.peg.4367.
- acyl carrier protein + isobutyryl-CoA(4-) ⇌ Coenzyme A + 2-methylpropionyl-ACP,isobutyryl-ACP in the cytosol. 2-methylpropionyl-CoA[acyl-carrier-protein] transferase, encoded by g.1267.peg.4367 or g.1267.peg.4726.
- Coenzyme A + 14-methyl-pentadecanoyl-ACP ⇌ acyl carrier protein + fa6coa,Iso-C16:0 CoA Isohexadecanoyl-CoA in the cytosol. 14-methyl-pentadecanoyl-ACP[acyl-carrier-protein] transferase, encoded by g.1267.peg.4726 or g.1267.peg.4367.
- Coenzyme A + 15-methyl-hexa-decanoyl-ACP ⇌ acyl carrier protein + fa11coa, Iso-C17:0 CoA Isoheptadecanoyl-CoA in the cytosol. 15-methyl-hexa-decanoyl-ACP[acyl-carrier-protein] transferase, encoded by g.1267.peg.4367 or g.1267.peg.4726.
- Coenzyme A + 13-methyl-tetra-decanoyl-ACP ⇌ acyl carrier protein + fa3coa,Iso-C15:0 CoA Isopentadecanoyl-CoA in the cytosol. 13-methyl-tetra-decanoyl-ACP[acyl-carrier-protein] transferase, encoded by g.1267.peg.4726 or g.1267.peg.4367.
- Coenzyme A + 12-methyl-tridecanoyl-ACP ⇌ acyl carrier protein + fa1coa,Iso-C14:0 CoA Isotetradecanoyl-CoA in the cytosol. 12-methyl-tridecanoyl-ACP[acyl-carrier-protein] transferase, encoded by g.1267.peg.4726 or g.1267.peg.4367.
- acyl carrier protein + Isovaleryl-CoA ⇌ Coenzyme A + 3-methylbutanoyl-ACP,isovaleryl-ACP in the cytosol. 3-methylbutanoyl-CoA[acyl-carrier-protein] transferase, encoded by g.1267.peg.4726 or g.1267.peg.4367.
- Coenzyme A + Palmitoyl-ACP (n-C16:0ACP) ⇌ acyl carrier protein + Palmitoyl-CoA (n-C16:0CoA) in the cytosol. hexadecanoyl-ACP[acyl-carrier-protein] transferase, encoded by g.1267.peg.4367 or g.1267.peg.4726.
- Coenzyme A + Octadecanoyl-ACP (n-C18:0ACP) ⇌ acyl carrier protein + Stearoyl-CoA (n-C18:0CoA) in the cytosol. stearyl-ACP[acyl-carrier-protein] transferase, encoded by g.1267.peg.4726 or g.1267.peg.4367.
- Coenzyme A + Myristoyl-ACP (n-C14:0ACP) ⇌ acyl carrier protein + Tetradecanoyl-CoA (n-C14:0CoA) in the cytosol. tetradecanoyl-ACP[acyl-carrier-protein] transferase, encoded by g.1267.peg.4726 or g.1267.peg.4367.
- Tetradecanoyl-CoA (n-C14:0CoA) + 1-tetradecanoyl-sn-glycerol 3-phosphate → Coenzyme A + 1,2-ditetradecanoyl-sn-glycerol 3-phosphate in the cytosol. myristoyl-1-acylglycerol-3-phosphate O-acyltransferase, encoded by g.1267.peg.15 or g.1267.peg.1277.
- proton + 1,2-ditetradecanoyl-sn-glycerol 3-phosphate + CTP → Diphosphate + CDP-1,2-ditetradecanoylglycerol in the cytosol. CDP-diacylglycerol synthetase (n-C14:0) (EC 2.7.7.41), encoded by g.1267.peg.1990.
- Water + CDP-1,2-ditetradecanoylglycerol → 2 proton + 1,2-ditetradecanoyl-sn-glycerol 3-phosphate + CMP in the cytosol. CDP-Diacylglycerol pyrophostatase (n-C14:0) (EC 3.6.1.26), encoded by g.1267.peg.348.
- CDP-1,2-ditetradecanoylglycerol + Glycerol 3-phosphate → proton + CMP + Phosphatidylglycerophosphate (ditetradecanoyl, n-C14:0) in the cytosol. Phosphatidylglycerol synthase (n-C14:0), encoded by g.1267.peg.4191 or g.1267.peg.2131.
- Water + Phosphatidylglycerophosphate (ditetradecanoyl, n-C14:0) → hydrogenphosphate + Phosphatidylglycerol (ditetradecanoyl, n-C14:0) in the cytosol. phosphatidylglycerol phosphate phosphatase (n-C14:0), encoded by g.1267.peg.4386.
- 2 Phosphatidylglycerol (ditetradecanoyl, n-C14:0) ⇌ Glycerol + cardiolipin (tetratetradecanoyl, n-C14:0) in the cytosol. myristoyl-cardiolipin synthase, encoded by g.1267.peg.58 or g.1267.peg.904 or g.1267.peg.6677 or g.1267.peg.6201.
- 2 Phosphatidylglycerol (dihexadecanoyl, n-C16:0) ⇌ Glycerol + cardiolipin (tetrahexadecanoyl, n-C16:0) in the cytosol. palmitoyl-cardiolipin synthase, encoded by g.1267.peg.6201 or g.1267.peg.6677 or g.1267.peg.904 or g.1267.peg.58.
- 2 Phosphatidylglycerol (dioctadecanoyl, n-C18:0) ⇌ Glycerol + cardiolipin (tetraoctadecanoyl, n-C18:0) in the cytosol. stearoyl-cardiolipin synthase, encoded by g.1267.peg.58 or g.1267.peg.6677 or g.1267.peg.904 or g.1267.peg.6201.
- 2 Phosphatidylglycerol (12-methyl-tetradecanoyl, anteiso-C15) ⇌ Glycerol + cardiolipin (12-methyl-tetradecanoyl, anteiso-C15) in the cytosol. anteisopentadecanoyl-cardiolipin synthase, encoded by g.1267.peg.904 or g.1267.peg.6677 or g.1267.peg.58 or g.1267.peg.6201.
- 2 Phosphatidylglycerol (14-methyl-hexadecanoyl, anteiso-C17) ⇌ Glycerol + cardiolipin (14-methyl-hexadecanoyl, anteiso-C17) in the cytosol. anteisoheptadecanoyl-cardiolipin synthase, encoded by g.1267.peg.6201 or g.1267.peg.58 or g.1267.peg.904 or g.1267.peg.6677.
- 2 Phosphatidylglycerol (12-methyltridecanoyl, iso-C14) ⇌ Glycerol + cardiolipin (12-methyl-tridecanoyl, iso-C14) in the cytosol. isotetradecanoyl-cardiolipin synthase, encoded by g.1267.peg.6201 or g.1267.peg.6677 or g.1267.peg.904 or g.1267.peg.58.
- 2 Phosphatidylglycerol (13-methyltetradecanoyl, iso-C15) ⇌ Glycerol + cardiolipin (13-methyl-tetradecanoyl, iso-C15) in the cytosol. isopentadecanoyl-cardiolipin synthase, encoded by g.1267.peg.904 or g.1267.peg.6677 or g.1267.peg.58 or g.1267.peg.6201.
- 2 Phosphatidylglycerol (14-methylpentadecanoyl, iso-C16) ⇌ Glycerol + cardiolipin (14-methyl-pentadecanoyl, iso-C16) in the cytosol. isohexadecanoyl-cardiolipin synthase, encoded by g.1267.peg.58 or g.1267.peg.6677 or g.1267.peg.904 or g.1267.peg.6201.
- 2 Phosphatidylglycerol (15-methyl-hexadecanoyl, iso-C17) ⇌ Glycerol + cardiolipin (15-methyl-hexadecanoyl, iso-C17) in the cytosol. isoheptadecanoyl-cardiolipin synthase, encoded by g.1267.peg.58 or g.1267.peg.6677 or g.1267.peg.904 or g.1267.peg.6201.
- ATP + Glycerol → proton + ADP + Glycerol 3-phosphate in the cytosol. glycerol kinase (EC 2.7.1.30), encoded by g.1267.peg.514 or g.1267.peg.2654.
- Dodecanoyl-ACP (n-C12:0ACP) + Glycerol 3-phosphate → acyl carrier protein + 1-acyl-sn-glycerol 3-phosphate(2-) in the cytosol. glycerol-3-phosphate acyltransferase (C12:0) (EC 2.3.1.15), encoded by g.1267.peg.2541 and g.1267.peg.4253.
- Dodecanoyl-ACP (n-C12:0ACP) + 1-acyl-sn-glycerol 3-phosphate(2-) → acyl carrier protein + 1,2-didodecanoyl-sn-glycerol 3-phosphate in the cytosol. 1-tetradecanoyl-sn-glycerol 3-phosphate O-acyltransferase (n-C12:0) (EC 2.3.1.51), encoded by g.1267.peg.15 or g.1267.peg.1277.
- proton + 1,2-didodecanoyl-sn-glycerol 3-phosphate + CTP → Diphosphate + CDP-1,2-didodecanoylglycerol in the cytosol. CDP-diacylglycerol synthetase (n-C12:0) (EC 2.7.7.41), encoded by g.1267.peg.1990.
- Water + CDP-1,2-didodecanoylglycerol → 2 proton + 1,2-didodecanoyl-sn-glycerol 3-phosphate + CMP in the cytosol. CDP-Diacylglycerol pyrophostatase (n-C12:0) (EC 3.6.1.26), encoded by g.1267.peg.348.
- CDP-1,2-didodecanoylglycerol + Glycerol 3-phosphate → proton + CMP + Phosphatidylglycerophosphate (didodecanoyl, n-C12:0) in the cytosol. Phosphatidylglycerol synthase (n-C12:0) (EC 2.7.8.5), encoded by g.1267.peg.2131 or g.1267.peg.4191.
- Water + Phosphatidylglycerophosphate (didodecanoyl, n-C12:0) → hydrogenphosphate + Phosphatidylglycerol (didodecanoyl, n-C12:0) in the cytosol. phosphatidylglycerol phosphate phosphatase (n-C14:0) (EC 3.1.3.27), encoded by g.1267.peg.4386.
- CDP-1,2-didodecanoylglycerol + L-serine → proton + CMP + phosphatidylserine (didodecanoyl, n-C12:0) in the cytosol. Phosphatidylserine syntase (n-C12:0) (EC 2.7.8.8), encoded by g.1267.peg.572.
- proton + phosphatidylserine (didodecanoyl, n-C12:0) → carbon dioxide + phosphatidylethanolamine (didodecanoyl, n-C12:0) in the cytosol. Phosphatidylserine decarboxylase (n-C12:0) (EC 4.1.1.65), encoded by g.1267.peg.305 or g.1267.peg.2415.
- Water + 1-acyl-sn-glycerol 3-phosphate(2-) → proton + laurate + Glycerol 3-phosphate in the cytosol. Lysophospholipase L1 (2-acylglycerophosphotidate, n-C12:0), encoded by g.1267.peg.5096 or g.1267.peg.3422.
- Myristoyl-ACP (n-C14:0ACP) + Glycerol 3-phosphate → acyl carrier protein + 1-tetradecanoyl-sn-glycerol 3-phosphate in the cytosol. glycerol-3-phosphate acyltransferase (C14:0) (EC 2.3.1.15), encoded by g.1267.peg.4253 and g.1267.peg.2541.
- Myristoyl-ACP (n-C14:0ACP) + 1-tetradecanoyl-sn-glycerol 3-phosphate → acyl carrier protein + 1,2-ditetradecanoyl-sn-glycerol 3-phosphate in the cytosol. 1-tetradecanoyl-sn-glycerol 3-phosphate O-acyltransferase (n-C14:0) (EC 2.3.1.51), encoded by g.1267.peg.1277 or g.1267.peg.15.
- Water + 1-tetradecanoyl-sn-glycerol 3-phosphate → proton + tetradecanoate (n-C14:0) + Glycerol 3-phosphate in the cytosol. Lysophospholipase L1 (2-acylglycerophosphotidate, n-C14:0), encoded by g.1267.peg.3422 or g.1267.peg.5096.
- cis-tetradec-7-enoyl-[acyl-carrier protein] (n-C14:1) + Glycerol 3-phosphate → acyl carrier protein + 1-tetradec-7-enoyl-sn-glycerol 3-phosphate in the cytosol. glycerol-3-phosphate acyltransferase (C14:1) (EC 2.3.1.15), encoded by g.1267.peg.2541 and g.1267.peg.4253.
- cis-tetradec-7-enoyl-[acyl-carrier protein] (n-C14:1) + 1-tetradec-7-enoyl-sn-glycerol 3-phosphate → acyl carrier protein + 1,2-ditetradec-7-enoyl-sn-glycerol 3-phosphate in the cytosol. 1-tetradec-7-enoyl-sn-glycerol 3-phosphate O-acyltransferase (n-C14:1) (EC 2.3.1.51), encoded by g.1267.peg.15 or g.1267.peg.1277.
- proton + 1,2-ditetradec-7-enoyl-sn-glycerol 3-phosphate + CTP → Diphosphate + CDP-1,2-ditetradec-7-enoylglycerol in the cytosol. CDP-diacylglycerol synthetase (n-C14:1) (EC 2.7.7.41), encoded by g.1267.peg.1990.
- Water + CDP-1,2-ditetradec-7-enoylglycerol → 2 proton + 1,2-ditetradec-7-enoyl-sn-glycerol 3-phosphate + CMP in the cytosol. CDP-Diacylglycerol pyrophostatase (n-C14:1) (EC 3.6.1.26), encoded by g.1267.peg.348.
- CDP-1,2-ditetradec-7-enoylglycerol + Glycerol 3-phosphate → proton + CMP + Phosphatidylglycerophosphate (ditetradec-7-enoyl, n-C14:1) in the cytosol. Phosphatidylglycerol synthase (n-C14:1), encoded by g.1267.peg.4191 or g.1267.peg.2131.
- Water + Phosphatidylglycerophosphate (ditetradec-7-enoyl, n-C14:1) → hydrogenphosphate + Phosphatidylglycerol (ditetradec-7-enoyl, n-C14:1) in the cytosol. phosphatidylglycerol phosphate phosphatase (n-C14:1), encoded by g.1267.peg.4386.
- CDP-1,2-ditetradec-7-enoylglycerol + L-serine → proton + CMP + phosphatidylserine (ditetradec-7-enoyl, n-C14:1) in the cytosol. Phosphatidylserine syntase (n-C14:1), encoded by g.1267.peg.572.
- proton + phosphatidylserine (ditetradec-7-enoyl, n-C14:1) → carbon dioxide + phosphatidylethanolamine (ditetradec-7-enoyl, n-C14:1) in the cytosol. Phosphatidylserine decarboxylase (n-C14:1), encoded by g.1267.peg.305 or g.1267.peg.2415.
- Water + 1-tetradec-7-enoyl-sn-glycerol 3-phosphate → proton + Glycerol 3-phosphate + tetradecenoate (n-C14:1) in the cytosol. Lysophospholipase L1 (2-acylglycerophosphotidate, n-C14:1), encoded by g.1267.peg.3422 or g.1267.peg.5096.
- Palmitoyl-ACP (n-C16:0ACP) + Glycerol 3-phosphate → acyl carrier protein + 1-hexadecanoyl-sn-glycerol 3-phosphate in the cytosol. glycerol-3-phosphate acyltransferase (C16:0) (EC 2.3.1.15), encoded by g.1267.peg.4253 and g.1267.peg.2541.
- Palmitoyl-CoA (n-C16:0CoA) + 1-hexadecanoyl-sn-glycerol 3-phosphate → Coenzyme A + 1,2-dihexadecanoyl-sn-glycerol 3-phosphate in the cytosol. palmitoyl-1-acylglycerol-3-phosphate O-acyltransferase, encoded by g.1267.peg.15 or g.1267.peg.1277.
- proton + 1,2-dihexadecanoyl-sn-glycerol 3-phosphate + CTP → Diphosphate + CDP-1,2-dihexadecanoylglycerol in the cytosol. CDP-diacylglycerol synthetase (n-C16:0) (EC 2.7.7.41), encoded by g.1267.peg.1990.
- Water + CDP-1,2-dihexadecanoylglycerol → 2 proton + 1,2-dihexadecanoyl-sn-glycerol 3-phosphate + CMP in the cytosol. CDP-Diacylglycerol pyrophostatase (n-C16:0) (EC 3.6.1.26), encoded by g.1267.peg.348.
- CDP-1,2-dihexadecanoylglycerol + Glycerol 3-phosphate → proton + CMP + Phosphatidylglycerophosphate (dihexadecanoyl, n-C16:0) in the cytosol. Phosphatidylglycerol synthase (n-C16:0) (EC 2.7.8.5), encoded by g.1267.peg.2131 or g.1267.peg.4191.
- Water + Phosphatidylglycerophosphate (dihexadecanoyl, n-C16:0) → hydrogenphosphate + Phosphatidylglycerol (dihexadecanoyl, n-C16:0) in the cytosol. phosphatidylglycerol phosphate phosphatase (n-C16:0) (EC 3.1.3.27), encoded by g.1267.peg.4386.
- CDP-1,2-dihexadecanoylglycerol + L-serine → proton + CMP + phosphatidylserine (dihexadecanoyl, n-C16:0) in the cytosol. Phosphatidylserine syntase (n-C16:0) (EC 2.7.8.8), encoded by g.1267.peg.572.
- proton + phosphatidylserine (dihexadecanoyl, n-C16:0) → carbon dioxide + phosphatidylethanolamine (dihexadecanoyl, n-C16:0) in the cytosol. Phosphatidylserine decarboxylase (n-C16:0) (EC 4.1.1.65), encoded by g.1267.peg.2415 or g.1267.peg.305.
- Palmitoyl-ACP (n-C16:0ACP) + 1-hexadecanoyl-sn-glycerol 3-phosphate → acyl carrier protein + 1,2-dihexadecanoyl-sn-glycerol 3-phosphate in the cytosol. 1-hexadecanoyl-sn-glycerol 3-phosphate O-acyltransferase (n-C16:0) (EC 2.3.1.51), encoded by g.1267.peg.15 or g.1267.peg.1277.
- Water + 1-hexadecanoyl-sn-glycerol 3-phosphate → proton + Hexadecanoate (n-C16:0) + Glycerol 3-phosphate in the cytosol. Lysophospholipase L1 (2-acylglycerophosphotidate, n-C16:0), encoded by g.1267.peg.5096 or g.1267.peg.3422.
- cis-hexadec-9-enoyl-[acyl-carrier protein] (n-C16:1) + Glycerol 3-phosphate → acyl carrier protein + 1-hexadec-9-enoyl-sn-glycerol 3-phosphate in the cytosol. glycerol-3-phosphate acyltransferase (C16:1) (EC 2.3.1.15), encoded by g.1267.peg.4253 and g.1267.peg.2541.
- cis-hexadec-9-enoyl-[acyl-carrier protein] (n-C16:1) + 1-hexadec-9-enoyl-sn-glycerol 3-phosphate → acyl carrier protein + 1,2-dihexadec-9-enoyl-sn-glycerol 3-phosphate in the cytosol. 1-hexadec-7-enoyl-sn-glycerol 3-phosphate O-acyltransferase (n-C16:1) (EC 2.3.1.51), encoded by g.1267.peg.1277 or g.1267.peg.15.
- proton + 1,2-dihexadec-9-enoyl-sn-glycerol 3-phosphate + CTP → Diphosphate + CDP-1,2-dihexadec-9-enoylglycerol in the cytosol. CDP-diacylglycerol synthetase (n-C16:1) (EC 2.7.7.41), encoded by g.1267.peg.1990.
- Water + CDP-1,2-dihexadec-9-enoylglycerol → 2 proton + 1,2-dihexadec-9-enoyl-sn-glycerol 3-phosphate + CMP in the cytosol. CDP-Diacylglycerol pyrophostatase (n-C16:1) (EC 3.6.1.26), encoded by g.1267.peg.348.
- CDP-1,2-dihexadec-9-enoylglycerol + Glycerol 3-phosphate → proton + CMP + Phosphatidylglycerophosphate (dihexadec-9-enoyl, n-C16:1) in the cytosol. Phosphatidylglycerol synthase (n-C16:1) (EC 2.7.8.5), encoded by g.1267.peg.4191 or g.1267.peg.2131.
- Water + Phosphatidylglycerophosphate (dihexadec-9-enoyl, n-C16:1) → hydrogenphosphate + Phosphatidylglycerol (dihexadec-9-enoyl, n-C16:1) in the cytosol. phosphatidylglycerol phosphate phosphatase (n-C16:1) (EC 3.1.3.27), encoded by g.1267.peg.4386.
- CDP-1,2-dihexadec-9-enoylglycerol + L-serine → proton + CMP + phosphatidylserine (dihexadec-9-enoyl, n-C16:1) in the cytosol. Phosphatidylserine syntase (n-C16:1) (EC 2.7.8.8), encoded by g.1267.peg.572.
- proton + phosphatidylserine (dihexadec-9-enoyl, n-C16:1) → carbon dioxide + phosphatidylethanolamine (dihexadec-9enoyl, n-C16:1) in the cytosol. Phosphatidylserine decarboxylase (n-C16:1) (EC 4.1.1.65), encoded by g.1267.peg.2415 or g.1267.peg.305.
- Water + 1-hexadec-9-enoyl-sn-glycerol 3-phosphate → proton + Hexadecenoate (n-C16:1) + Glycerol 3-phosphate in the cytosol. Lysophospholipase L1 (2-acylglycerophosphotidate, n-C16:1), encoded by g.1267.peg.5096 or g.1267.peg.3422.
- Octadecanoyl-ACP (n-C18:0ACP) + Glycerol 3-phosphate → acyl carrier protein + 1-octadecanoyl-sn-glycerol 3-phosphate in the cytosol. glycerol-3-phosphate acyltransferase (C18:0) (EC 2.3.1.15), encoded by g.1267.peg.2541 and g.1267.peg.4253.
- Stearoyl-CoA (n-C18:0CoA) + 1-octadecanoyl-sn-glycerol 3-phosphate → Coenzyme A + 1,2-dioctadecanoyl-sn-glycerol 3-phosphate in the cytosol. stearoyl-1-acylglycerol-3-phosphate O-acyltransferase, encoded by g.1267.peg.15 or g.1267.peg.1277.
- proton + 1,2-dioctadecanoyl-sn-glycerol 3-phosphate + CTP → Diphosphate + CDP-1,2-dioctadecanoylglycerol in the cytosol. CDP-diacylglycerol synthetase (n-C18:0) (EC 2.7.7.41), encoded by g.1267.peg.1990.
- Water + CDP-1,2-dioctadecanoylglycerol → 2 proton + 1,2-dioctadecanoyl-sn-glycerol 3-phosphate + CMP in the cytosol. CDP-Diacylglycerol pyrophostatase (n-C18:0) (EC 3.6.1.26), encoded by g.1267.peg.348.
- Water + 1,2-dioctadecanoyl-sn-glycerol 3-phosphate → 1,2-Diacyl-sn-glycerol (dioctadecanoyl, n-C18:0) + hydrogenphosphate in the cytosol. Phosphatidate phosphatase (n-C18:0), no gene assigned.
- 1,2-Diacyl-sn-glycerol (dioctadecanoyl, n-C18:0) + ATP → proton + ADP + 1,2-dioctadecanoyl-sn-glycerol 3-phosphate in the cytosol. diacylglycerol kinase (n-C18:0), encoded by g.1267.peg.969 or g.1267.peg.1629.
- CDP-1,2-dioctadecanoylglycerol + Glycerol 3-phosphate → proton + CMP + Phosphatidylglycerophosphate (dioctadecanoyl, n-C18:0) in the cytosol. Phosphatidylglycerol synthase (n-C18:0) (EC 2.7.8.5), encoded by g.1267.peg.4191 or g.1267.peg.2131.
- Water + Phosphatidylglycerophosphate (dioctadecanoyl, n-C18:0) → hydrogenphosphate + Phosphatidylglycerol (dioctadecanoyl, n-C18:0) in the cytosol. phosphatidylglycerol phosphate phosphatase (n-C18:0) (EC 3.1.3.27), encoded by g.1267.peg.4386.
- CDP-1,2-dioctadecanoylglycerol + L-serine → proton + CMP + phosphatidylserine (dioctadecanoyl, n-C18:0) in the cytosol. Phosphatidylserine syntase (n-C18:0) (EC 2.7.8.8), encoded by g.1267.peg.572.
- proton + phosphatidylserine (dioctadecanoyl, n-C18:0) → carbon dioxide + phosphatidylethanolamine (dioctadecanoyl, n-C18:0) in the cytosol. Phosphatidylserine decarboxylase (n-C18:0) (EC 4.1.1.65), encoded by g.1267.peg.2415 or g.1267.peg.305.
- Octadecanoyl-ACP (n-C18:0ACP) + 1-octadecanoyl-sn-glycerol 3-phosphate → acyl carrier protein + 1,2-dioctadecanoyl-sn-glycerol 3-phosphate in the cytosol. 1-octadecanoyl-sn-glycerol 3-phosphate O-acyltransferase (n-C18:0) (EC 2.3.1.51), encoded by g.1267.peg.15 or g.1267.peg.1277.
- Water + 1-octadecanoyl-sn-glycerol 3-phosphate → proton + octadecanoate (n-C18:0) + Glycerol 3-phosphate in the cytosol. Lysophospholipase L1 (2-acylglycerophosphotidate, n-C18:0), encoded by g.1267.peg.3422 or g.1267.peg.5096.
- cis-octadec-11-enoyl-[acyl-carrier protein] (n-C18:1) + Glycerol 3-phosphate → acyl carrier protein + 1-octadec-11-enoyl-sn-glycerol 3-phosphate in the cytosol. glycerol-3-phosphate acyltransferase (C18:1) (EC 2.3.1.15), encoded by g.1267.peg.2541 and g.1267.peg.4253.
- 1-octadec-11-enoyl-sn-glycerol 3-phosphate + cis-octadec-11-enoyl-[acyl-carrier protein] (n-C18:1) → acyl carrier protein + 1,2-dioctadec-11-enoyl-sn-glycerol 3-phosphate in the cytosol. 1-octadec-7-enoyl-sn-glycerol 3-phosphate O-acyltransferase (n-C18:1) (EC 2.3.1.51), encoded by g.1267.peg.1277 or g.1267.peg.15.
- proton + 1,2-dioctadec-11-enoyl-sn-glycerol 3-phosphate + CTP → Diphosphate + CDP-1,2-dioctadec-11-enoylglycerol in the cytosol. CDP-diacylglycerol synthetase (n-C18:1) (EC 2.7.7.41), encoded by g.1267.peg.1990.
- Water + CDP-1,2-dioctadec-11-enoylglycerol → 2 proton + 1,2-dioctadec-11-enoyl-sn-glycerol 3-phosphate + CMP in the cytosol. CDP-Diacylglycerol pyrophostatase (n-C18:1) (EC 3.6.1.26), encoded by g.1267.peg.348.
- CDP-1,2-dioctadec-11-enoylglycerol + Glycerol 3-phosphate → proton + CMP + Phosphatidylglycerophosphate (dioctadec-11-enoyl, n-C18:1) in the cytosol. Phosphatidylglycerol synthase (n-C18:1) (EC 2.7.8.5), encoded by g.1267.peg.2131 or g.1267.peg.4191.
- Water + Phosphatidylglycerophosphate (dioctadec-11-enoyl, n-C18:1) → hydrogenphosphate + Phosphatidylglycerol (dioctadec-11-enoyl, n-C18:1) in the cytosol. phosphatidylglycerol phosphate phosphatase (n-C18:1) (EC 3.1.3.27), encoded by g.1267.peg.4386.
- CDP-1,2-dioctadec-11-enoylglycerol + L-serine → proton + CMP + phosphatidylserine (dioctadec-11-enoyl, n-C18:1) in the cytosol. Phosphatidylserine syntase (n-C18:1) (EC 2.7.8.8), encoded by g.1267.peg.572.
- proton + phosphatidylserine (dioctadec-11-enoyl, n-C18:1) → carbon dioxide + phosphatidylethanolamine (dioctadec-11-enoyl, n-C18:1) in the cytosol. Phosphatidylserine decarboxylase (n-C18:1) (EC 4.1.1.65), encoded by g.1267.peg.2415 or g.1267.peg.305.
- Water + 1-octadec-11-enoyl-sn-glycerol 3-phosphate → proton + octadecenoate (n-C18:1) + Glycerol 3-phosphate in the cytosol. Lysophospholipase L1 (2-acylglycerophosphotidate, n-C18:1), encoded by g.1267.peg.3422 or g.1267.peg.5096.
- proton + fa4coa,Anteiso-C15:0 CoA Anteisopentadecanoyl-CoA + Glycerol 3-phosphate → Coenzyme A + 1-anteisopentadecanoyl-sn-glycerol 3-phosphate (12-methyl-tetradecanoyl, anteiso-C15) in the cytosol. anteisopentadecanoyl-glycerol-3-phosphate O-acyltransferase, encoded by g.1267.peg.2541 and g.1267.peg.4253.
- 1-anteisopentadecanoyl-sn-glycerol 3-phosphate (12-methyl-tetradecanoyl, anteiso-C15) + fa4coa,Anteiso-C15:0 CoA Anteisopentadecanoyl-CoA → proton + Coenzyme A + 1,2-dianteisopentadecanoyl-sn-glycerol 3-phosphate (12-methyl-tetradecanoyl, anteiso-C15) in the cytosol. anteisopentadecanoyl-1-acylglycerol-3-phosphate O-acyltransferase, encoded by g.1267.peg.1277 or g.1267.peg.15.
- proton + 1,2-dianteisopentadecanoyl-sn-glycerol 3-phosphate (12-methyl-tetradecanoyl, anteiso-C15) + CTP → Diphosphate + CDP-1,2-dianteisopentadecanoylglycerol (12-methyl-tetradecanoyl, anteiso-C15) in the cytosol. anteisopentadecanoyl-phosphatidate cytidylyltransferase, encoded by g.1267.peg.1990.
- CDP-1,2-dianteisopentadecanoylglycerol (12-methyl-tetradecanoyl, anteiso-C15) + Glycerol 3-phosphate → proton + CMP + Phosphatidylglycerophosphate (12-methyl-tetradecanoyl, anteiso-C15) in the cytosol. anteisopentadecanoyl-CDPdiacylglycerolsn-glycerol-3-phosphate 3-phosphatidyltransferase, encoded by g.1267.peg.4191 or g.1267.peg.2131.
- Water + Phosphatidylglycerophosphate (12-methyl-tetradecanoyl, anteiso-C15) → hydrogenphosphate + Phosphatidylglycerol (12-methyl-tetradecanoyl, anteiso-C15) in the cytosol. anteisopentadecanoyl-Phosphatidylglycerophosphate phosphohydrolase, encoded by g.1267.peg.4386.
- L-serine + CDP-1,2-dianteisopentadecanoylglycerol (12-methyl-tetradecanoyl, anteiso-C15) → proton + CMP + Phosphatidylserine (12-methyl-tetradecanoyl, anteiso-C15) in the cytosol. anteisopentadecanoyl-CDPdiacylglycerol-serine O-phosphatidyltransferase, encoded by g.1267.peg.572.
- proton + Phosphatidylserine (12-methyl-tetradecanoyl, anteiso-C15) → carbon dioxide + Phosphatidylethanolamine (12-methyl-tetradecanoyl, anteiso-C15) in the cytosol. anteisopentadecanoyl-phosphatidylserine decarboxylase, encoded by g.1267.peg.305 or g.1267.peg.2415.
- fa12coa,Anteiso-C17:0 CoA Anteisoheptadecanoyl-CoA + Glycerol 3-phosphate → Coenzyme A + 1-anteisoheptadecanoyl-sn-glycerol 3-phosphate (14-methyl-hexadecanoyl, anteiso-C17) in the cytosol. anteisoheptadecanoyl-glycerol-3-phosphate O-acyltransferase, encoded by g.1267.peg.2541 and g.1267.peg.4253.
- 1-anteisoheptadecanoyl-sn-glycerol 3-phosphate (14-methyl-hexadecanoyl, anteiso-C17) + fa12coa,Anteiso-C17:0 CoA Anteisoheptadecanoyl-CoA → Coenzyme A + 1,2-dianteisoheptadecanoyl-sn-glycerol 3-phosphate (14-methyl-hexadecanoyl, anteiso-C17) in the cytosol. anteisoheptadecanoyl-1-acylglycerol-3-phosphate O-acyltransferase, encoded by g.1267.peg.15 or g.1267.peg.1277.
- proton + 1,2-dianteisoheptadecanoyl-sn-glycerol 3-phosphate (14-methyl-hexadecanoyl, anteiso-C17) + CTP → Diphosphate + CDP-1,2-dianteisoheptadecanoylglycerol (14-methyl-hexadecanoyl, anteiso-C17) in the cytosol. anteisoheptadecanoyl-phosphatidate cytidylyltransferase, encoded by g.1267.peg.1990.
- CDP-1,2-dianteisoheptadecanoylglycerol (14-methyl-hexadecanoyl, anteiso-C17) + Glycerol 3-phosphate → proton + CMP + Phosphatidylglycerophosphate (14-methyl-hexadecanoyl, anteiso-C17) in the cytosol. anteisoheptadecanoyl-CDPdiacylglycerolsn-glycerol-3-phosphate 3-phosphatidyltransferase, encoded by g.1267.peg.4191 or g.1267.peg.2131.